One subsystem of Path2Models BMID000000142726, a genome-scale metabolic model of Streptococcus pyogenes M1 476: 2 reactions and 2 genes.
The model assigns no subsystems; reactions are grouped by the KEGG pathway of their KEGG reaction, so a group may be only a fragment of its pathway. Arrows are two-way because the pipeline did not curate directions.

reaction | equation | compartment | EC | gene rule | PMID
acetaldehyde:NAD+ oxidoreductase (CoA-acetylating) | H(+) + NADH(2-) + acetyl-CoA(4-) ⇌ CoA + acetaldehyde + NAD(+) | intracellular | 1.2.1.10 | M1GAS476_0064 | -
2-Hydroxy-5-methyl-cis,cis-muconate 2-Oxo-5-methyl-cis-muconate isomerase | 2-Hydroxy-5-methyl-cis,cis-muconate ⇌ 5-methyl-2-oxo-3-hexene-1,6-dioate | intracellular | 5.3.2.- | M1GAS476_0918 | -

Subsystem: Xylene degradation